# Cardiolipin Biosynthesis CL(10:0/a-13:0/19:0/i-21:0) (SMP0179296)

Organism: Homo sapiens
Category: Metabolic

## Description
Cardiolipin (CL) is an important component of the inner mitochondrial membrane where it constitutes about 20% of the total lipid composition. It is essential for the optimal function of numerous enzymes that are involved in mitochondrial energy metabolism (Wikipedia). Cardiolipin biosynthesis occurs mainly in the mitochondria, but there also exists an alternative synthesis route for CDP-diacylglycerol that takes place in the endoplasmic reticulum. This second route may supplement this pathway. All membrane-localized enzymes are coloured dark green in the image. First, dihydroxyacetone phosphate (or glycerone phosphate) from glycolysis is used by the cytosolic enzyme glycerol-3-phosphate dehydrogenase [NAD(+)] to synthesize sn-glycerol 3-phosphate. Second, the mitochondrial outer membrane enzyme glycerol-3-phosphate acyltransferase esterifies an acyl-group to the sn-1 position of sn-glycerol 3-phosphate to form 1-acyl-sn-glycerol 3-phosphate (lysophosphatidic acid or LPA). Third, the enzyme 1-acyl-sn-glycerol-3-phosphate acyltransferase converts LPA into phosphatidic acid (PA or 1,2-diacyl-sn-glycerol 3-phosphate) by esterifying an acyl-group to the sn-2 position of the glycerol backbone. PA is then transferred to the inner mitochondrial membrane to continue cardiolipin synthesis. Fourth, magnesium-dependent phosphatidate cytidylyltransferase catalyzes the conversion of PA into CDP-diacylglycerol. Fifth, CDP-diacylglycerol--glycerol-3-phosphate 3-phosphatidyltransferase synthesizes phosphatidylglycerophosphate (PGP). Sixth, phosphatidylglycerophosphatase and protein-tyrosine phosphatase dephosphorylates PGP to form phosphatidylglycerol (PG). Last, cardiolipin synthase catalyzes the synthesis of cardiolipin by transferring a phosphatidyl group from a second CDP-diacylglycerol to PG. It requires a divalent metal cation cofactor.

## References
PMID 16678169, PMID 21173190, PMID 22409430, PMID 18238778, PMID 16460752, PMID 24549054, PMID 7772607, PMID 14702039, PMID 17974005